Nucleotide interconversion in Lautropia mirabilis ATCC 51599
Subsystem of AGORA 1.03 Lautropia mirabilis ATCC 51599, a genome-scale metabolic model of Lautropia mirabilis ATCC 51599. It holds 58 reactions and 28 genes.

1. Adenylate Kinase (ADK1), EC 2.7.4.3
   AMP + ATP ⇌ 2 ADP  (cytosol)
   Genes: 887898.3.peg.2242

2. adenylate kinase (Inorganic triphosphate) (ADK2), EC 2.7.4.3
   AMP + triphosphate(5-) ⇌ ADP + Diphosphate  (cytosol)
   Genes: g.3587.peg.1374

3. Adentylate Kinase (GTP) (ADK3), EC 2.7.4.10, 2.7.4.4
   AMP + GTP ⇌ ADP + GDP  (cytosol)
   Genes: 887898.3.peg.2242

4. Adenylate Cyclase (ADNCYC), EC 4.6.1.1
   ATP → 3,5-cyclic AMP(1-) + Diphosphate  (cytosol)
   Genes: (g.3587.peg.1973 or g.3587.peg.1467) or (g.3587.peg.1467 or g.3587.peg.1973)

5. ADPribose Diphosphatase (ADPRDP), EC 3.6.1.13
   ADPribose + Water → AMP + 2 proton + alpha-D-Ribose 5-phosphate  (cytosol)
   Genes: g.3587.peg.2100

6. Adenylosuccinate Synthase (ADSS), EC 6.3.4.4
   L-aspartate(1-) + GTP + IMP → N6-(1,2-Dicarboxyethyl)-AMP + GDP + 2 proton + hydrogenphosphate  (cytosol)
   Genes: 887898.3.peg.1880

7. Ap4A hydrolase (AP4AH), EC 3.6.1.41
   P(1),P(4)-bis(5-adenosyl) tetraphosphate(4-) + Water → 2 ADP + 2 proton  (cytosol)
   Genes: g.3587.peg.2319

8. 3, 5-Bisphosphate Nucleotidase (BPNT), EC 3.1.3.7, 3.1.3.97
   Water + adenosine 3,5-bismonophosphate(4-) → AMP + hydrogenphosphate  (cytosol)
   Genes: unknown gene

9. Cytidylate Kinase (CMP) (CYTK1), EC 2.7.4.14, 2.7.4.25
   ATP + CMP ⇌ ADP + CDP  (cytosol)
   Genes: g.3587.peg.1072

10. adenylate kinase (CTP) (ADK5)
   AMP + CTP ⇌ ADP + CDP  (cytosol)
   Genes: 887898.3.peg.2242

11. Nucleoside-Diphosphate Kinase (ATP:CDP) (NDPK3), EC 2.7.4.6
   ATP + CDP ⇌ ADP + CTP  (cytosol)
   Genes: g.3587.peg.747

12. dCTP deaminase (DCTPD2), EC 3.5.4.13
   CTP + Water + proton → Ammonium + UTP  (cytosol)
   Genes: g.3587.peg.1319

13. CTP Synthase (NH3) (CTPS1), EC 6.3.4.2
   ATP + Ammonium + UTP → ADP + CTP + 2 proton + hydrogenphosphate  (cytosol)
   Genes: g.3587.peg.1264 or g.3587.peg.423

14. ribonucleoside-triphosphate reductase (CTP) (RNTR3), EC 1.17.4.2
   CTP + Reduced thioredoxin → dCTP + Water + Oxidized thioredoxin  (cytosol)
   Genes: g.3587.peg.108

15. adenylate kinase (dCTP) (ADK8)
   AMP + dCTP ⇌ ADP + dCDP  (cytosol)
   Genes: 887898.3.peg.2242

16. Cytidylate Kinase (dCMP) (CYTK2), EC 2.7.4.13, 2.7.4.14, 2.7.4.25
   ATP + dCMP ⇌ ADP + dCDP  (cytosol)
   Genes: g.3587.peg.1072

17. Nucleoside-Diphosphate Kinase (ATP:dCDP) (NDPK7), EC 2.7.4.6
   ATP + dCDP ⇌ ADP + dCTP  (cytosol)
   Genes: g.3587.peg.747

18. dCTP deaminase (DCTPD), EC 3.5.4.13
   dCTP + Water + proton → dUTP + Ammonium  (cytosol)
   Genes: g.3587.peg.1319

19. adenylate kinase (dUTP) (ADK11)
   AMP + dUTP ⇌ ADP + dUDP  (cytosol)
   Genes: 887898.3.peg.2242

20. Nucleoside-Diphosphate Kinase (ATP:dUDP) (NDPK6), EC 2.7.4.6
   ATP + dUDP ⇌ ADP + dUTP  (cytosol)
   Genes: g.3587.peg.747

21. ATP:dUMP Phosphotransferase (URIDK3)
   ATP + dUMP ⇌ ADP + dUDP  (cytosol)
   Genes: g.3587.peg.2449

22. Nucleoside-Diphosphate Kinase (ATP:UDP) (NDPK2), EC 2.7.4.6
   ATP + UDP ⇌ ADP + UTP  (cytosol)
   Genes: 887898.3.peg.1896

23. ribonucleoside-triphosphate reductase (UTP) (RNTR4), EC 1.17.4.2
   Reduced thioredoxin + UTP → dUTP + Water + Oxidized thioredoxin  (cytosol)
   Genes: g.3587.peg.108

24. Uridine triphosphate:AMP phosphotransferase (UTPATPT)
   AMP + UTP ⇌ ADP + UDP  (cytosol)
   Genes: 887898.3.peg.2242

25. Ribonucleoside-Diphosphate Reductase (CDP) (RNDR3), EC 1.17.4.1
   CDP + Reduced thioredoxin → dCDP + Water + Oxidized thioredoxin  (cytosol)
   Genes: g.3587.peg.771 and g.3587.peg.143 and g.3587.peg.381

26. Deoxyguanylate Kinase (dGMP:ATP) (DGK1), EC 2.7.4.12, 2.7.4.13, 2.7.4.8
   ATP + dGMP ⇌ ADP + dGDP  (cytosol)
   Genes: g.3587.peg.2449 or g.3587.peg.2449

27. adenylate kinase (dGTP) (ADK9)
   AMP + dGTP ⇌ ADP + dGDP  (cytosol)
   Genes: 887898.3.peg.2242

28. Nucleoside-Diphosphate Kinase (ATP:dGDP) (NDPK5), EC 2.7.4.6
   ATP + dGDP ⇌ ADP + dGTP  (cytosol)
   Genes: g.3587.peg.747

29. IMP Dehydrogenase (IMPD), EC 1.1.1.205
   Water + IMP + Nicotinamide adenine dinucleotide → proton + Nicotinamide adenine dinucleotide - reduced + Xanthosine 5-phosphate  (cytosol)
   Genes: 887898.3.peg.1902 or 887898.3.peg.1948

30. GMP Synthase (GMPS2), EC 6.3.5.2
   ATP + L-glutamine + Water + Xanthosine 5-phosphate → AMP + L-glutamate(1-) + GMP + 2 proton + Diphosphate  (cytosol)
   Genes: 887898.3.peg.1947

31. Guanylate Kinase (GMP:ATP) (GK1), EC 2.7.4.8
   ATP + GMP ⇌ ADP + GDP  (cytosol)
   Genes: g.3587.peg.2449 or g.3587.peg.2449

32. guanylate kinase (GMPdATP) (GK2), EC 2.7.4.8
   dATP + GMP ⇌ dADP + GDP  (cytosol)
   Genes: g.3587.peg.2449

33. adenylate kinase (dATP) (ADK7)
   AMP + dATP ⇌ ADP + dADP  (cytosol)
   Genes: 887898.3.peg.2242

34. Nucleoside-Diphosphate Kinase (ATP:dADP) (NDPK8), EC 2.7.4.6
   ATP + dADP ⇌ ADP + dATP  (cytosol)
   Genes: g.3587.peg.747

35. ATP:AMP Phosphotransferase Ec:2.7.4.11 (r0345)
   ATP + dAMP(2-) ⇌ ADP + dADP  (cytosol)
   Genes: g.3587.peg.1374

36. 5-Nucleotidase (GMP) (NTD9), EC 3.1.3.5
   GMP + Water → Guanosine + hydrogenphosphate  (cytosol)
   Genes: g.3587.peg.2102

37. Guanosine Aminohydrolase (r1384), EC 3.5.4.15
   Guanosine + Water + proton ⇌ Ammonium + xanthosine  (cytosol)
   Genes: g.3587.peg.236

38. 5-Nucleotidase (XMP) (NTD10), EC 3.1.3.5
   Water + Xanthosine 5-phosphate → hydrogenphosphate + xanthosine  (cytosol)
   Genes: g.3587.peg.2102

39. Nucleoside-Diphosphate Kinase (ATP:GDP) (NDPK1), EC 2.7.4.6
   ATP + GDP ⇌ ADP + GTP  (cytosol)
   Genes: g.3587.peg.747

40. 5-Nucleotidase (dAMP) (NTD6), EC 3.1.3.5, 3.1.3.89
   dAMP(2-) + Water → 2-deoxyadenosine + hydrogenphosphate  (cytosol)
   Genes: g.3587.peg.2102

41. 5-Nucleotidase (AMP) (NTD7), EC 3.1.3.5
   AMP + Water → Adenosine + hydrogenphosphate  (cytosol)
   Genes: g.3587.peg.2102

42. Adenosine Kinase (ADNK1), EC 2.7.1.20, 2.7.1.74
   Adenosine + ATP → ADP + AMP + proton  (cytosol)
   Genes: g.3587.peg.2463

43. 5-Nucleotidase (dGMP) (NTD8), EC 3.1.3.5, 3.1.3.89
   dGMP + Water → Deoxyguanosine + hydrogenphosphate  (cytosol)
   Genes: g.3587.peg.2102

44. guanosine-3,5-bis(diphosphate) 3-diphosphatase (PPGPPDP), EC 3.1.7.2
   Water + Guanosine 3,5-bis(diphosphate) → GDP + Diphosphate  (cytosol)
   Genes: g.3587.peg.2473

45. Ribonucleoside-Diphosphate Reductase (ADP) (RNDR1), EC 1.17.4.1
   ADP + Reduced thioredoxin → dADP + Water + Oxidized thioredoxin  (cytosol)
   Genes: g.3587.peg.143 and g.3587.peg.771 and g.3587.peg.381

46. Ribonucleoside-Diphosphate Reductase (GDP) (RNDR2), EC 1.17.4.1
   GDP + Reduced thioredoxin → dGDP + Water + Oxidized thioredoxin  (cytosol)
   Genes: g.3587.peg.381 and g.3587.peg.143 and g.3587.peg.771

47. Ribonucleoside-Diphosphate Reductase (UDP) (RNDR4), EC 1.17.4.1
   Reduced thioredoxin + UDP → dUDP + Water + Oxidized thioredoxin  (cytosol)
   Genes: g.3587.peg.771 and g.3587.peg.143 and g.3587.peg.381

48. ribonucleoside-triphosphate reductase (ATP) (RNTR1), EC 1.17.4.2
   ATP + Reduced thioredoxin → dATP + Water + Oxidized thioredoxin  (cytosol)
   Genes: g.3587.peg.108

49. ribonucleoside-triphosphate reductase (GTP) (RNTR2), EC 1.17.4.2
   GTP + Reduced thioredoxin → dGTP + Water + Oxidized thioredoxin  (cytosol)
   Genes: g.3587.peg.108

50. Thymidine Kinase (ATP:Thymidine) (TMDK1), EC 2.7.1.145, 2.7.1.21
   ATP + Thymidine → ADP + dTMP + proton  (cytosol)

51. DTMP Kinase (DTMPK), EC 2.7.4.12, 2.7.4.13, 2.7.4.9
   ATP + dTMP → ADP + dTDP  (cytosol)
   Genes: g.3587.peg.2101

52. adenylate kinase (dTTP) (ADK10)
   AMP + dTTP ⇌ ADP + dTDP  (cytosol)
   Genes: 887898.3.peg.2242

53. Nucleoside-Diphosphate Kinase (ATP:dTDP) (NDPK4), EC 2.7.4.6
   ATP + dTDP ⇌ ADP + dTTP  (cytosol)
   Genes: g.3587.peg.747

54. Nucleoside triphosphate pyrophosphorylase (dttp) (NTPP7), EC 3.6.1.19, 3.6.1.9
   dTTP + Water → dTMP + proton + Diphosphate  (cytosol)

55. Thymidylate Synthase (TMDS), EC 2.1.1.45
   dUMP + 5,10-Methylenetetrahydrofolate → 7,8-Dihydrofolate + dTMP  (cytosol)
   Genes: g.3587.peg.1443

56. UMP Kinase (UMPK), EC 2.7.4.14, 2.7.4.22, 2.7.4.4
   ATP + UMP ⇌ ADP + UDP  (cytosol)
   Genes: 887898.3.peg.1976

57. ITPcytidine 5-phosphotransferase (CYTDK3)
   Cytidine + ITP(3-) → CMP + proton + IDP(3-)  (cytosol)
   Genes: g.3587.peg.1072

58. Nucleoside-Diphosphate Kinase (ATP:IDP) (NDPK9), EC 2.7.4.6
   ATP + IDP(3-) ⇌ ADP + ITP(3-)  (cytosol)
   Genes: g.3587.peg.747

Genes: 887898.3.peg.2242, g.3587.peg.1374, g.3587.peg.1973, g.3587.peg.1467, g.3587.peg.2463, g.3587.peg.2100, 887898.3.peg.1880, g.3587.peg.2319, g.3587.peg.1264, g.3587.peg.423, g.3587.peg.1072, g.3587.peg.1319, g.3587.peg.2449, g.3587.peg.2101, 887898.3.peg.1947, 887898.3.peg.1902, 887898.3.peg.1948, g.3587.peg.747, 887898.3.peg.1896, g.3587.peg.2102, g.3587.peg.2473, g.3587.peg.143, g.3587.peg.771, g.3587.peg.381, g.3587.peg.108, g.3587.peg.1443, 887898.3.peg.1976, g.3587.peg.236